gapseq_com (YunliEricHsieh/IMIC): beta-alanine biosynthesis II
Organism: an organism or community that the file does not name
17 reactions and 18 genes.
The model file names no subsystems; reactions are grouped by the subsystem or pathway that their identifiers have in BiGG, VMH, KEGG or MetaCyc, so a group may be only a fragment of its pathway.

1. ATP:propanoate adenylyltransferase (MNXR189111_c8)
   Propionate-c0 + ATP-c0 → PPi-c0 + Propionyladenylate-c0  (c 8)
   Genes: HLX50_10965

2. Propionyladenylate:CoA propionyltransferase (MNXR189036_c8)
   Propionyladenylate-c0 + CoA-c0 → H+-c0 + Propionyl-CoA-c0 + AMP-c0  (c 8)
   Genes: HLX50_19225

3. Hexanoyl-CoA:(acceptor) 2,3-oxidoreductase (MNXR192173_c8)
   H+-c0 + Hexanoyl-CoA-c0 + FAD-c0 → (2E)-Hexenoyl-CoA-c0 + FADH2-c0  (c 8)
   Genes: HLX50_02140

4. Hexanoyl-CoA:(acceptor) 2,3-oxidoreductase (MNXR192173_c8_r)
   (2E)-Hexenoyl-CoA-c0 + FADH2-c0 → H+-c0 + Hexanoyl-CoA-c0 + FAD-c0  (c 8)
   Genes: HLX50_06850

5. 3-hydroxypropanoate:NAD+ oxidoreductase (MNXR94902_c8_r)
   H+-c0 + NADH-c0 + 3-Oxopropanoate-c0 → NAD-c0 + Hydracrylic acid-c0  (c 8)
   Genes: HLX50_22065

6. 3-hydroxypropanoate:NAD+ oxidoreductase (MNXR94902_c8)
   NAD-c0 + Hydracrylic acid-c0 → H+-c0 + NADH-c0 + 3-Oxopropanoate-c0  (c 8)
   Genes: HLX50_18905

7. Butanoyl-CoA:oxygen 2-oxidoreductase (MNXR192395_c8)
   Crotonyl-CoA-c0 + FADH2-c0 → H+-c0 + Butyryl-CoA-c0 + FAD-c0  (c 8)
   Genes: HLX50_00955

8. 2-Methylpropanoyl-CoA:oxygen 2,3-oxidoreductase (MNXR190547_c8)
   2 Isobutyryl-CoA-c0 + O2-c0 → 2 Methacrylyl-CoA-c0 + 2 H2O-c0  (c 8)
   Genes: HLX50_03195

9. R03157 (MNXR107991_c8)
   3-Hydroxypropanoyl-CoA-c0 + H2O-c0 → 2 H+-c0 + CoA-c0 + Hydracrylic acid-c0  (c 8)
   Genes: HLX50_05355 or HLX50_09775 or HLX50_10420 or HLX50_18945 or HLX50_19225

10. Propanoate:CoA ligase (AMP-forming) (MNXR190519_c8)
   Propionate-c0 + ATP-c0 + CoA-c0 → H+-c0 + PPi-c0 + Propionyl-CoA-c0 + AMP-c0  (c 8)
   Genes: HLX50_04925

11. R03158 (MNXR190438_c8)
   3-Hydroxypropanoyl-CoA-c0 + H2O-c0 → 2 H+-c0 + CoA-c0 + Hydracrylic acid-c0  (c 8)
   Genes: HLX50_04465

12. 3-Hydroxy-2-methylpropanoyl-CoA hydrolase (MNXR148109_c8)
   3-Hydroxyisobutyryl-CoA-c0 + H2O-c0 → 2 H+-c0 + 3-Hydroxyisobutyrate-c0 + CoA-c0  (c 8)
   Genes: HLX50_12235

13. (S)-3-Hydroxyisobutyryl-CoA hydrolase (MNXR151623_c8)
   (S)-3-Hydroxyisobutyryl-CoA-c0 + H2O-c0 → H+-c0 + 3-Hydroxyisobutyrate-c0 + CoA-c0  (c 8)

14. 3-Hydroxy-2-methylpropanoyl-CoA hydrolase (MNXR173332_c8)
   3-Hydroxyisobutyryl-CoA-c0 + H2O-c0 → 2 H+-c0 + (S)-3-Hydroxyisobutyrate-c0 + CoA-c0  (c 8)
   Genes: HLX50_09160

15. 3-Hydroxypropionyl-CoA hydro-lyase (MNXR188239_c8_r)
   Acrylyl-CoA-c0 + H2O-c0 → 3-Hydroxypropanoyl-CoA-c0  (c 8)
   Genes: HLX50_07975

16. 3-Hydroxypropionyl-CoA hydro-lyase (MNXR188239_c8)
   3-Hydroxypropanoyl-CoA-c0 → Acrylyl-CoA-c0 + H2O-c0  (c 8)
   Genes: HLX50_09245

17. (S)-2-methylbutanoyl-CoA:oxygen 2,3-oxidoreductase (MNXR190541_c8)
   2 2-Methylbutyryl-CoA-c0 + O2-c0 → 2 Tiglyl-CoA-c0 + 2 H2O-c0  (c 8)
   Genes: HLX50_05355 or HLX50_09775 or HLX50_10420 or HLX50_18945 or HLX50_19225